EMBL GEMs Prevotella shahii DSM 15611 JCM 12083: Murein Biosynthesis
Organism: Prevotella shahii DSM 15611 JCM 12083
10 reactions and 5 genes.
The model file names no subsystems; reactions are grouped by the subsystem or pathway that their identifiers have in BiGG, VMH, KEGG or MetaCyc, so a group may be only a fragment of its pathway.

1. N-Acetylneuraminate pyruvate-lyase, EC 2.5.1.56
   N-Acetyl-D-mannosamine + H2O + Phosphoenolpyruvate -> N-Acetylneuraminate + Phosphate  (cytosol)
   Genes: WP_025816660.1

2. Murein D,D-carboxypeptidase (murein5p3p) (periplasm), EC 3.4.16.4
   H2O + Two linked disacharide pentapeptide and tripeptide murein units (uncrosslinked, middle of chain) -> D-Alanine + Two linked disacharide tetrapeptide and tripeptide murein units (uncrosslinked, middle of chain)  (periplasm)

3. Murein polymerizing transglycosylase
   2 Undecaprenyl-diphospho-N-acetylmuramoyl-(N-acetylglucosamine)-L-ala-D-glu-meso-2,6-diaminopimeloyl-D-ala-D-ala [cytosol] -> 2 H+ [cytosol] + 2 Undecaprenyl diphosphate [cytosol] + Two linked disacharide pentapeptide murein units (uncrosslinked, middle of chain) [periplasm]
   Genes: WP_025815306.1 or WP_025815618.1

4. Murein crosslinking transpeptidase 1A:(A2pm->D-ala) (periplasm)
   Two linked disacharide pentapeptide murein units (uncrosslinked, middle of chain) -> D-Alanine + Two disacharide linked murein units, pentapeptide crosslinked tetrapeptide (A2pm->D-ala) (middle of chain)  (periplasm)
   Genes: WP_025815306.1 or WP_025815668.1

5. Murein D,D-carboxypeptidase (murein5px4p) (periplasm), EC 3.4.16.4
   H2O + Two disacharide linked murein units, pentapeptide crosslinked tetrapeptide (A2pm->D-ala) (middle of chain) -> D-Alanine + Two disacharide linked murein units, tetrapeptide corsslinked tetrapeptide (A2pm->D-ala) (middle of chain)  (periplasm)

6. Murein crosslinking transpeptidase 1B:(A2pm->A2pm) (periplasm)
   Two linked disacharide pentapeptide murein units (uncrosslinked, middle of chain) -> D-Alanyl-D-alanine + Two disacharide linked murein units, pentapeptide corsslinked tripeptide (A2pm->A2pm) (middle of chain)  (periplasm)
   Genes: WP_025815306.1 or WP_025815668.1

7. Murein L,D-carboxypeptidase (murein5px3p) (periplasm), EC 3.4.17.13
   H2O + Two disacharide linked murein units, pentapeptide corsslinked tripeptide (A2pm->A2pm) (middle of chain) -> D-Alanyl-D-alanine + Two disacharide linked murein units, tripeptide crosslinked tripeptide (A2pm->A2pm) (middle of chain)  (periplasm)

8. Murein polymerizing transglycosylase 2 (three linked units)
   Undecaprenyl-diphospho-N-acetylmuramoyl-(N-acetylglucosamine)-L-ala-D-glu-meso-2,6-diaminopimeloyl-D-ala-D-ala [cytosol] + Two linked disacharide pentapeptide murein units (uncrosslinked, middle of chain) [periplasm] -> H+ [cytosol] + Undecaprenyl diphosphate [cytosol] + Three linked disacharide pentapeptide murein units (uncrosslinked, middle of chain) [periplasm]
   Genes: WP_025815306.1 or WP_025816281.1

9. Murein crosslinking transpeptidase 1A:(A2pm->D-ala) (periplasm)
   Three linked disacharide pentapeptide murein units (uncrosslinked, middle of chain) -> 2 D-Alanine + Three disacharide linked murein units (pentapeptide crosslinked tetrapeptide (A2pm->D-ala) tetrapeptide corsslinked tetrapeptide (A2pm->D-ala)) (middle of chain)  (periplasm)
   Genes: WP_025815306.1 or WP_025815668.1

10. Murein D,D-carboxypeptidase (murein5px4px4p) (periplasm), EC 3.4.16.4
   H2O + Three disacharide linked murein units (pentapeptide crosslinked tetrapeptide (A2pm->D-ala) tetrapeptide corsslinked tetrapeptide (A2pm->D-ala)) (middle of chain) -> D-Alanine + Three disacharide linked murein units (tetrapeptide crosslinked tetrapeptide (A2pm->D-ala) & tetrapeptide corsslinked tetrapeptide (A2pm->D-ala)) (middle of chain)  (periplasm)

Genes: WP_025816660.1, WP_025815306.1, WP_025815668.1, WP_025815618.1, WP_025816281.1